Pathway: Pentose phosphate pathway - Salmonella enterica subsp. enterica serovar Thompson
KEGG pathway sene00030
Organism: Salmonella enterica subsp. enterica serovar Thompson (Prokaryotes > Bacteria > Enterobacteria > Salmonella)
The steps and any description are KEGG's general ones. This genome's genes are matched to them by orthology.
Class: Metabolism > Carbohydrate metabolism

[Pentose phosphate pathway (Pentose phosphate cycle) (module M00004, complete in this genome)]
(1) beta-D-Glucose 6-phosphate => D-Glucono-1,5-lactone 6-phosphate. beta-D-Glucose 6-phosphate + NADP+ <=> D-Glucono-1,5-lactone 6-phosphate + NADPH + H+ (R02736, EC 1.1.1.363, 1.1.1.49). Catalysed by glucose-6-phosphate 1-dehydrogenase: IA1_09380. Alternatively: beta-D-Glucose 6-phosphate + NAD+ <=> D-Glucono-1,5-lactone 6-phosphate + NADH + H+ (R10907, EC 1.1.1.363). Catalysed by glucose-6-phosphate 1-dehydrogenase: IA1_09380.
(2) D-Glucono-1,5-lactone 6-phosphate => 6-Phospho-D-gluconate. D-Glucono-1,5-lactone 6-phosphate + H2O <=> 6-Phospho-D-gluconate (R02035, EC 3.1.1.31). Catalysed by 6-phosphogluconolactonase: IA1_03995.
(3) 6-Phospho-D-gluconate => D-Ribulose 5-phosphate. 6-Phospho-D-gluconate + NADP+ <=> D-Ribulose 5-phosphate + CO2 + NADPH + H+ (R01528, EC 1.1.1.44). Catalysed by 6-phosphogluconate dehydrogenase: IA1_10390. Alternatively: 6-Phospho-D-gluconate + NAD+ <=> D-Ribulose 5-phosphate + CO2 + NADH + H+ (R10221, EC 1.1.1.343). Catalysed by 6-phosphogluconate dehydrogenase: IA1_10390.
(4) D-Ribulose 5-phosphate <=> D-Xylulose 5-phosphate (R01529, EC 5.1.3.1). Catalysed by ribulose-phosphate 3-epimerase: IA1_16890, IA1_19850.
(5) From the product of step 3: D-Ribulose 5-phosphate <=> D-Ribose 5-phosphate. D-Ribose 5-phosphate <=> D-Ribulose 5-phosphate (R01056, EC 5.3.1.6). Catalysed by ribose 5-phosphate isomerase A: IA1_14770.
(6) D-Ribose 5-phosphate + D-Xylulose 5-phosphate <=> Sedoheptulose 7-phosphate + D-Glyceraldehyde 3-phosphate. Sedoheptulose 7-phosphate + D-Glyceraldehyde 3-phosphate <=> D-Ribose 5-phosphate + D-Xylulose 5-phosphate (R01641, EC 2.2.1.1). Catalysed by transketolase: IA1_12350, IA1_14835, IA1_11660, IA1_11665.
(7) Sedoheptulose 7-phosphate + D-Glyceraldehyde 3-phosphate <=> D-Erythrose 4-phosphate + D-Fructose 6-phosphate (R08575, EC 2.2.1.2). Catalysed by transaldolase: IA1_00030, IA1_12345.
(8) D-Erythrose 4-phosphate + D-Xylulose 5-phosphate <=> D-Fructose 6-phosphate + D-Glyceraldehyde 3-phosphate. D-Fructose 6-phosphate + D-Glyceraldehyde 3-phosphate <=> D-Erythrose 4-phosphate + D-Xylulose 5-phosphate (R01067, EC 2.2.1.1). Catalysed by transketolase: IA1_12350, IA1_14835, IA1_11660, IA1_11665.
(9) D-Fructose 6-phosphate <=> alpha-D-Glucose 6-phosphate. alpha-D-Glucose 6-phosphate <=> D-Fructose 6-phosphate (R13199, EC 5.3.1.9). Catalysed by glucose-6-phosphate isomerase: pgi (IA1_20545).
(10) alpha-D-Glucose 6-phosphate <=> beta-D-Glucose 6-phosphate (R02739, EC 5.3.1.9). Catalysed by glucose-6-phosphate isomerase: pgi.

[Entner-Doudoroff pathway, glucose-6P => glyceraldehyde-3P + pyruvate (module M00008, complete in this genome)]
(1) beta-D-Glucose 6-phosphate => D-Glucono-1,5-lactone 6-phosphate. Reaction R02736 (IA1_09380), as in step 1 of module M00004.
(2) D-Glucono-1,5-lactone 6-phosphate => 6-Phospho-D-gluconate. Reaction R02035 (IA1_03995), as in step 2 of module M00004.
(3) 6-Phospho-D-gluconate => 2-Dehydro-3-deoxy-6-phospho-D-gluconate. 6-Phospho-D-gluconate <=> 2-Dehydro-3-deoxy-6-phospho-D-gluconate + H2O (R02036, EC 4.2.1.12). Catalysed by phosphogluconate dehydratase: IA1_09375.
(4) 2-Dehydro-3-deoxy-6-phospho-D-gluconate <=> D-Glyceraldehyde 3-phosphate + Pyruvate (R05605, EC 4.1.2.14). Catalysed by 2-dehydro-3-deoxyphosphogluconate aldolase / (4S)-4-hydroxy-2-oxoglutarate aldolase: IA1_09370; 2-dehydro-3-deoxy-phosphogluconate aldolase: IA1_18295.

[Formaldehyde assimilation, ribulose monophosphate pathway (module M00345, partly present)]
(1) D-Ribulose 5-phosphate + Formaldehyde <=> D-arabino-Hex-3-ulose 6-phosphate. Reaction R05338. No gene is listed for this step.
(2) D-arabino-Hex-3-ulose 6-phosphate <=> D-Fructose 6-phosphate. Reaction R05339. No gene is listed for this step.
(3) D-Fructose 6-phosphate => D-Fructose 1,6-bisphosphate. ATP + D-Fructose 6-phosphate <=> ADP + D-Fructose 1,6-bisphosphate (R00756, EC 2.7.1.11). Catalysed by 6-phosphofructokinase 1: IA1_19765; 6-phosphofructokinase 2: IA1_06545.
(4) D-Fructose 1,6-bisphosphate <=> D-Glyceraldehyde 3-phosphate. D-Fructose 1,6-bisphosphate <=> Glycerone phosphate + D-Glyceraldehyde 3-phosphate (R01068, EC 4.1.2.13). Catalysed by fructose-bisphosphate aldolase, class II: IA1_14795; fructose-bisphosphate aldolase, class I: IA1_10705.

[Further reactions]
D-Ribose 5-phosphate <=> 5-Phospho-alpha-D-ribose 1-diphosphate. ATP + D-Ribose 5-phosphate <=> AMP + 5-Phospho-alpha-D-ribose 1-diphosphate (R01049, EC 2.7.6.1). Catalysed by ribose-phosphate pyrophosphokinase: IA1_08835.
2-Dehydro-3-deoxy-D-gluconate => 2-Dehydro-3-deoxy-6-phospho-D-gluconate. ATP + 2-Dehydro-3-deoxy-D-gluconate <=> ADP + 2-Dehydro-3-deoxy-6-phospho-D-gluconate (R01541, EC 2.7.1.45). Catalysed by 2-dehydro-3-deoxygluconokinase: IA1_17525.
D-Fructose 1,6-bisphosphate => D-Fructose 6-phosphate. D-Fructose 1,6-bisphosphate + H2O <=> D-Fructose 6-phosphate + Orthophosphate (R00762, EC 3.1.3.11). Catalysed by fructose-1,6-bisphosphatase II: IA1_19875; fructose-1,6-bisphosphatase I: IA1_21520.
alpha-D-Glucose 6-phosphate <=> beta-D-Fructose 6-phosphate (R02740, EC 5.3.1.9). Catalysed by glucose-6-phosphate isomerase: pgi.
D-Gluconic acid => 6-Phospho-D-gluconate. ATP + D-Gluconic acid <=> ADP + 6-Phospho-D-gluconate (R01737, EC 2.7.1.12). Catalysed by gluconokinase: idnK (IA1_21855), gntK (IA1_17170).
D-Gluconic acid <=> 2-Keto-D-gluconic acid. D-Gluconic acid + NADP+ <=> 2-Keto-D-gluconic acid + NADPH + H+ (R01739, EC 1.1.1.215). Catalysed by glyoxylate/hydroxypyruvate/2-ketogluconate reductase: IA1_17700.
D-Ribose <=> D-Ribose 5-phosphate. ATP + D-Ribose <=> ADP + D-Ribose 5-phosphate (R01051, EC 2.7.1.15). Catalysed by ribokinase: IA1_18440, IA1_18895.
alpha-D-Ribose 1-phosphate <=> D-Ribose 5-phosphate (R01057, EC 5.4.2.2, 5.4.2.7). Catalysed by phosphoglucomutase: IA1_03620; phosphopentomutase: IA1_22320.
2-Deoxy-D-ribose 1-phosphate <=> 2-Deoxy-D-ribose 5-phosphate (R02749, EC 5.4.2.7). Catalysed by phosphopentomutase: IA1_22320.
2-Deoxy-D-ribose 5-phosphate <=> D-Glyceraldehyde 3-phosphate. 2-Deoxy-D-ribose 5-phosphate <=> D-Glyceraldehyde 3-phosphate + Acetaldehyde (R01066, EC 4.1.2.4). Catalysed by deoxyribose-phosphate aldolase: IA1_22310.
Deoxyribose <=> 2-Deoxy-D-ribose 5-phosphate. 2-Deoxy-D-ribose 5-phosphate + ADP <=> Deoxyribose + ATP (R02750, EC 2.7.1.15, 2.7.1.229). Catalysed by ribokinase: IA1_18440, IA1_18895.
D-Glucose => D-Glucono-1,5-lactone. D-Glucose + Ubiquinone <=> D-Glucono-1,5-lactone + Ubiquinol (R06620, EC 1.1.5.2). Catalysed by quinoprotein glucose dehydrogenase: IA1_00900.
2-Amino-2-deoxy-D-gluconate => D-Glucosaminate-6-phosphate. 2-Amino-2-deoxy-D-gluconate + Protein N(pi)-phospho-L-histidine <=> D-Glucosaminate-6-phosphate + Protein histidine (R10407, EC 2.7.1.203). Catalysed by D-glucosaminate PTS system EIIA component: IA1_18320; D-glucosaminate PTS system EIIB component: IA1_18315; D-glucosaminate PTS system EIIC component: IA1_18310; D-glucosaminate PTS system EIID component: IA1_18305.
D-Glucosaminate-6-phosphate => 2-Dehydro-3-deoxy-6-phospho-D-gluconate. D-Glucosaminate-6-phosphate <=> 2-Dehydro-3-deoxy-6-phospho-D-gluconate + Ammonia (R10408, EC 4.3.1.29). Catalysed by D-glucosaminate-6-phosphate ammonia-lyase: IA1_18300.

[Modules complete in this genome]
Glucuronate degradation, glucuronate => pyruvate + glyceraldehyde-3P (M00061)
Pentose phosphate pathway (Pentose phosphate cycle) (M00004)
PRPP biosynthesis, ribose-5P => PRPP (M00005)
Pentose phosphate pathway, oxidative phase, glucose-6P => ribulose-5P (M00006)
Pentose phosphate pathway, non-oxidative phase, fructose-6P => ribose-5P (M00007)
Entner-Doudoroff pathway, glucose-6P => glyceraldehyde-3P + pyruvate (M00008)
